SRR9206047.asm1 (Gibbons-Lab/2021_microbiome_course_data): Alternate Carbon Metabolism
Organism: an organism or community that the file does not name
142 reactions and 115 genes.
The model file names no subsystems; reactions are grouped by the subsystem or pathway that their identifiers have in BiGG, VMH, KEGG or MetaCyc, so a group may be only a fragment of its pathway.

1. S-Propane-1,2-diol facilitated transport (12PPDt)
   (S)-Propane-1,2-diol [extracellular space] ⇌ (S)-Propane-1,2-diol [cytosol]
   Genes: k141_120_166

2. Lacaldehyde reductase (S-propane-1,2-diol forming) (LCARS), EC 1.1.1.77
   H+ + L-Lactaldehyde + NADH ⇌ (S)-Propane-1,2-diol + NAD+  (cytosol)
   Genes: k141_126_116 or k141_130_22

3. 1,3-propanediol dehydrogenase (13PPDH2)
   3-Hydroxypropanal + H+ + NADPH ⇌ 1,3-Propanediol + NADP+  (cytosol)
   Genes: k141_16_50

4. 2-dehydro-D-gluconate reductase (NADH) (2DGLCNRx)
   2-Dehydro-D-gluconate + H+ + NADH → D-Gluconate + NAD+  (cytosol)
   Genes: k141_50_64 or k141_66_65

5. 5-keto-D-gluconate 5-reductase (5DKGR)
   D-Gluconate + NAD+ ⇌ 5-Dehydro-D-gluconate + H+ + NADH  (cytosol)
   Genes: k141_43_25

6. 5-dehydro-D-gluconate reductase (5DGLCNR), EC 1.1.1.69
   5-Dehydro-D-gluconate + H+ + NADPH → D-Gluconate + NADP+  (cytosol)
   Genes: k141_43_25

7. Gluconokinase (GNK), EC 2.7.1.12
   ATP + D-Gluconate → 6-Phospho-D-gluconate + ADP + H+  (cytosol)
   Genes: k141_181_102

8. L-idonate 5-dehydrogenase (IDOND), EC 1.1.1.264, 1.1.1.366
   5-Dehydro-D-gluconate + H+ + NADH ⇌ L-Idonate + NAD+  (cytosol)

9. 2-dehydro-D-gluconate reductase (NADPH) (2DGLCNRy), EC 1.1.1.215
   2-Dehydro-D-gluconate + H+ + NADPH → D-Gluconate + NADP+  (cytosol)
   Genes: k141_50_64 or k141_66_65

10. Alpha-amylase (AAMYL)
   1,4-alpha-D-glucan → Maltohexaose  (cytosol)
   Genes: k141_159_10

11. Amylomaltase (maltohexaose) (AMALT4), EC 2.4.1.25
   Maltose + Maltohexaose → D-Glucose + Maltoheptaose  (cytosol)
   Genes: k141_85_211

12. Xylose isomerase (XYLI2), EC 5.3.1.5
   D-Glucose ⇌ D-Fructose  (cytosol)
   Genes: k141_74_438

13. Hexokinase (D-fructose:ATP) (HEX7), EC 2.7.1.1, 2.7.1.4
   ATP + D-Fructose → ADP + D-Fructose 6-phosphate + H+  (cytosol)
   Genes: k141_126_98 or k141_133_3 or k141_151_44 or k141_157_17 or k141_95_7

14. Allulose 6-phosphate epimerase (ALLULPE), EC 5.1.3.-
   Allulose 6-phosphate ⇌ D-Fructose 6-phosphate  (cytosol)

15. D-fructose 6-phosphate phosphatase (F6PP)
   D-Fructose 6-phosphate + H2O → D-Fructose + Phosphate  (cytosol)
   Genes: k141_159_19 or k141_173_66

16. Mannose-6-phosphate isomerase (MAN6PI), EC 5.3.1.8
   D-Mannose 6-phosphate ⇌ D-Fructose 6-phosphate  (cytosol)
   Genes: k141_156_15 or k141_17_23 or k141_99_23

17. Maltodextrin glucosidase (maltoheptaose) (MLTG5), EC 3.2.1.20
   H2O + Maltoheptaose → D-Glucose + Maltohexaose  (cytosol)
   Genes: k141_123_1 or k141_126_193

18. Maltodextrin glucosidase (maltohexaose) (MLTG4), EC 3.2.1.20
   H2O + Maltohexaose → D-Glucose + Maltopentaose  (cytosol)
   Genes: k141_123_1 or k141_126_193

19. Amylomaltase (maltopentaose) (AMALT3), EC 2.4.1.25
   Maltose + Maltopentaose → D-Glucose + Maltohexaose  (cytosol)
   Genes: k141_85_211

20. Maltodextrin phosphorylase (maltohexaose) (MLTP2), EC 2.4.1.1
   Maltohexaose + Phosphate ⇌ D-Glucose 1-phosphate + Maltopentaose  (cytosol)
   Genes: k141_11_29

21. Maltodextrin phosphorylase (maltopentaose) (MLTP1), EC 2.4.1.1
   Maltopentaose + Phosphate ⇌ D-Glucose 1-phosphate + Maltotetraose  (cytosol)
   Genes: k141_11_29

22. Maltodextrin phosphorylase (maltoheptaose) (MLTP3), EC 2.4.1.1
   Maltoheptaose + Phosphate ⇌ D-Glucose 1-phosphate + Maltohexaose  (cytosol)
   Genes: k141_11_29

23. Phosphoglucomutase (PGMT), EC 5.4.2.2, 5.4.2.5, 5.4.2.8
   D-Glucose 1-phosphate ⇌ D-Glucose 6-phosphate  (cytosol)
   Genes: k141_131_23 or k141_176_292 or k141_50_37 or k141_81_7

24. UDPglucose--hexose-1-phosphate uridylyltransferase (UGLT), EC 2.7.7.12
   Alpha-D-Galactose 1-phosphate + UDPglucose ⇌ D-Glucose 1-phosphate + UDPgalactose  (cytosol)

25. UDPglucose 4-epimerase (UDPG4E), EC 5.1.3.2
   UDPglucose ⇌ UDPgalactose  (cytosol)
   Genes: k141_134_66 or k141_176_109 or k141_176_180 or k141_66_12 or k141_66_172

26. Maltooligosyltrehalose synthase (maltohexaose) (MOTS3)
   Maltohexaose → Maltotetraosyltrehalose  (cytosol)

27. Maltooligosyltrehalose trehalohydrolase (maltotetraosyltrehalose) (MOTH3)
   H2O + Maltotetraosyltrehalose → Maltotetraose + Trehalose  (cytosol)
   Genes: k141_139_3

28. Amylomaltase (maltotetraose) (AMALT2), EC 2.4.1.25
   Maltose + Maltotetraose → D-Glucose + Maltopentaose  (cytosol)
   Genes: k141_85_211

29. Maltodextrin glucosidase (maltopentaose) (MLTG3), EC 3.2.1.20, 3.2.1.74
   H2O + Maltopentaose → D-Glucose + Maltotetraose  (cytosol)
   Genes: k141_123_1 or k141_126_193

30. Maltodextrin glucosidase (maltotetraose) (MLTG2)
   H2O + Maltotetraose → D-Glucose + Maltotriose  (cytosol)
   Genes: k141_123_1 or k141_126_193 or k141_66_182

31. Amylomaltase (maltotriose) (AMALT1), EC 2.4.1.25
   Maltose + Maltotriose → D-Glucose + Maltotetraose  (cytosol)
   Genes: k141_85_211

32. Maltooligosyltrehalose synthase (maltotetraose) (MOTS1)
   Maltotetraose → Maltosyltrehalose  (cytosol)

33. Maltooligosyltrehalose trehalohydrolase (maltosyltrehalose) (MOTH1)
   H2O + Maltosyltrehalose → Maltose + Trehalose  (cytosol)
   Genes: k141_139_3

34. Maltose trehalose isomerase (MTI), EC 5.4.99.16
   Trehalose ⇌ Maltose  (cytosol)
   Genes: k141_126_193 or k141_66_182

35. Maltodextrin glucosidase (maltotriose) (MLTG1), EC 3.2.1.20
   H2O + Maltotriose → D-Glucose + Maltose  (cytosol)
   Genes: k141_123_1 or k141_126_193 or k141_173_130 or k141_66_182

36. Maltooligosyltrehalose synthase (maltopentaose) (MOTS2)
   Maltopentaose → Maltotriosyltrehalose  (cytosol)

37. Maltooligosyltrehalose trehalohydrolase (maltotriosyltrehalose) (MOTH2)
   H2O + Maltotriosyltrehalose → Maltotriose + Trehalose  (cytosol)
   Genes: k141_139_3

38. Alpha-amylase (periplasm) (AAMYLpp)
   1,4-alpha-D-glucan → Maltohexaose  (periplasm)
   Genes: k141_126_193

39. N-acetylmuramate 6-phosphate hydrolase (ACM6PH), EC 4.2.1.126
   N-acetylmuramate 6-phosphate + H2O → N-Acetyl-D-glucosamine 6-phosphate + D-Lactate  (cytosol)
   Genes: k141_120_133

40. N-acetylglucosamine-6-phosphate deacetylase (AGDC), EC 3.5.1.25
   N-Acetyl-D-glucosamine 6-phosphate + H2O → Acetate + D-Glucosamine 6-phosphate  (cytosol)
   Genes: k141_126_87 or k141_136_133

41. Glucosamine-6-phosphate deaminase (G6PDA), EC 3.5.99.6
   D-Glucosamine 6-phosphate + H2O → D-Fructose 6-phosphate + Ammonium  (cytosol)
   Genes: k141_185_11

42. N-acetylmannosamine 6-phosphate epimerase (AMANAPEr), EC 5.1.3.9
   N-Acetyl-D-mannosamine 6-phosphate ⇌ N-Acetyl-D-glucosamine 6-phosphate  (cytosol)

43. Alcohol dehydrogenase (methanol) (ALCD1), EC 1.1.1.244
   Methanol + NAD+ ⇌ Formaldehyde + H+ + NADH  (cytosol)
   Genes: k141_126_116 or k141_130_22 or k141_176_11

44. Alcohol dehydrogenase (glycerol) (ALCD19), EC 1.1.1.21, 1.1.1.72
   D-Glyceraldehyde + H+ + NADH ⇌ Glycerol + NAD+  (cytosol)
   Genes: k141_130_22

45. Glycerol kinase (GLYK), EC 2.7.1.30
   ATP + Glycerol → ADP + Glycerol 3-phosphate + H+  (cytosol)
   Genes: k141_11_10 or k141_181_102

46. Glycerol-3-phosphate dehydrogenase (NADP) (G3PD2), EC 1.1.1.94
   Glycerol 3-phosphate + NADP+ ⇌ Dihydroxyacetone phosphate + H+ + NADPH  (cytosol)
   Genes: k141_176_288

47. Alkaline phosphatase (ALKP), EC 3.1.3.1, 3.1.3.2
   Dihydroxyacetone phosphate + H2O → Dihydroxyacetone + Phosphate  (cytosol)
   Genes: k141_168_44 or k141_88_20

48. Dihydroxyacetone phosphotransferase (DHAPT), EC 2.7.1.121
   Dihydroxyacetone + Phosphoenolpyruvate → Dihydroxyacetone phosphate + Pyruvate  (cytosol)
   Genes: k141_134_42

49. L-fuculose 1-phosphate aldolase (FCLPA), EC 4.1.2.17
   L-Fuculose 1-phosphate ⇌ Dihydroxyacetone phosphate + L-Lactaldehyde  (cytosol)
   Genes: k141_170_4

50. Rhamnulose-1-phosphate aldolase (RMPA), EC 4.1.2.19
   L-Rhamnulose 1-phosphate ⇌ Dihydroxyacetone phosphate + L-Lactaldehyde  (cytosol)
   Genes: k141_130_18 or k141_130_21

51. Tagatose-bisphosphate aldolase (TGBPA), EC 4.1.2.40
   D-Tagatose 1,6-biphosphate ⇌ Dihydroxyacetone phosphate + Glyceraldehyde 3-phosphate  (cytosol)
   Genes: k141_139_32

52. 2-dehydro-3-deoxy-6-phosphogalactonate aldolase (DDPGALA), EC 4.1.2.21, 4.1.2.55
   2-Dehydro-3-deoxy-D-galactonate 6-phosphate ⇌ Glyceraldehyde 3-phosphate + Pyruvate  (cytosol)

53. Methylisocitrate lyase (MCITL2), EC 4.1.3.30
   Methylisocitrate ⇌ Pyruvate + Succinate  (cytosol)
   Genes: k141_19_4

54. 3-oxoacid CoA-transferase (Succinyl-CoA: 3-methylbutanoate) (OCOAT2r)
   3-Methylbutanoic acid + Succinyl-CoA ⇌ Isovaleryl-CoA + Succinate  (cytosol)
   Genes: k141_123_79

55. 3-Methylbutanoyl-CoA:(acceptor) 2,3-oxidoreductase (MBCOAi), EC 1.3.8.4, 1.3.8.7, 1.3.99.10
   FAD + Isovaleryl-CoA ⇌ 3-Methylbut-2-enoyl-CoA + FADH2  (cytosol)

56. Propanoyl-CoA: succinate CoA-transferase (PPCSCT), EC 2.8.3.1
   Propanoyl-CoA + Succinate → Propionate (n-C3:0) + Succinyl-CoA  (cytosol)
   Genes: k141_123_79

57. Acetate-CoA ligase (ADP-forming) (ACCOAL), EC 6.2.1.13
   ATP + CoA + Propionate (n-C3:0) → ADP + Phosphate + Propanoyl-CoA  (cytosol)
   Genes: k141_130_9

58. 2-methylcitrate synthase (MCITS), EC 2.3.3.5
   H2O + Oxaloacetate + Propanoyl-CoA → 2-Methylcitrate + CoA + H+  (cytosol)
   Genes: k141_176_236

59. 2-methylcitrate dehydratase (MCITD), EC 4.2.1.79
   2-Methylcitrate → Cis-2-Methylaconitate + H2O  (cytosol)

60. 2-methylisocitrate dehydratase (MICITDr), EC 4.2.1.99
   Cis-2-Methylaconitate + H2O ⇌ Methylisocitrate  (cytosol)
   Genes: k141_176_238

61. Phosphate acetyltransferase (PTA2), EC 2.3.1.222, 2.3.1.8
   Phosphate + Propanoyl-CoA → CoA + Propanoyl phosphate  (cytosol)
   Genes: k141_126_187 or k141_176_8

62. Propionate kinase (PPAKr), EC 2.7.2.15
   ADP + Propanoyl phosphate ⇌ ATP + Propionate (n-C3:0)  (cytosol)
   Genes: k141_126_188

63. Methylmalonyl-CoA mutase (MMM)
   Succinyl-CoA → (S)-Methylmalonyl-CoA  (cytosol)
   Genes: k141_176_255

64. Methylmalonyl-CoA decarboxylase (MMCD), EC 4.1.1.41, 4.1.1.9
   H+ + (S)-Methylmalonyl-CoA → CO2 + Propanoyl-CoA  (cytosol)
   Genes: k141_139_27

65. Methylmalonyl-CoA epimerase (MME), EC 5.1.99.1
   (R)-Methylmalonyl-CoA ⇌ (S)-Methylmalonyl-CoA  (cytosol)
   Genes: k141_139_26

66. Methylmalonyl-CoA mutase (MMM2), EC 5.4.99.2
   Succinyl-CoA → (R)-Methylmalonyl-CoA  (cytosol)
   Genes: k141_176_255 or (k141_176_255 and k141_176_256)

67. Glycerol-3-phosphatase (G3PT), EC 3.1.3.2, 3.1.3.21
   Glycerol 3-phosphate + H2O → Glycerol + Phosphate  (cytosol)
   Genes: k141_159_19

68. Alcohol dehydrogenase (butanol) (ALCD4), EC 1.1.1.-
   Butanol + NAD+ ⇌ Butanal + H+ + NADH  (cytosol)
   Genes: k141_130_22

69. Aldehyde dehydrogenase (butanal, NAD) (ALDD4)
   Butanal + H2O + NAD+ → Butyrate (n-C4:0) + 2 H+ + NADH  (cytosol)

70. Aldehyde dehydrogenase (propanal, NADP) (ALDD3y)
   H2O + NADP+ + Propanal → 2 H+ + NADPH + Propionate (n-C3:0)  (cytosol)
   Genes: k141_16_50

71. Allose kinase (ALLK), EC 2.7.1.55
   D-Allose + ATP → ADP + D-Allose 6-phosphate + H+  (cytosol)
   Genes: k141_126_98

72. Allose 6-phosphate isomerase (ALLPI), EC 5.3.1.6
   D-Allose 6-phosphate ⇌ Allulose 6-phosphate  (cytosol)
   Genes: k141_33_63

73. Altronate hydrolase (ALTRH), EC 4.2.1.7
   D-Altronate → 2-Dehydro-3-deoxy-D-gluconate + H2O  (cytosol)
   Genes: k141_16_1

74. 2-dehydro-3-deoxygluconokinase (DDGLK), EC 2.7.1.178, 2.7.1.45
   2-Dehydro-3-deoxy-D-gluconate + ATP → 2-Dehydro-3-deoxy-D-gluconate 6-phosphate + ADP + H+  (cytosol)
   Genes: k141_16_3

75. N-acetyl-D-mannosamine kinase (AMANK), EC 2.7.1.60
   N-Acetyl-D-mannosamine + ATP → N-Acetyl-D-mannosamine 6-phosphate + ADP + H+  (cytosol)
   Genes: k141_157_17 or k141_57_56

76. L-fucose isomerase (ARABDI), EC 5.3.1.3
   D Arabinose ⇌ D-Ribulose  (cytosol)
   Genes: k141_11_8

77. L-arabinose isomerase (ARAI), EC 5.3.1.4, 5.3.1.5
   L-Arabinose ⇌ L-Ribulose  (cytosol)
   Genes: k141_170_3

78. L-ribulokinase (L-ribulose) (RBK_L1), EC 2.7.1.16
   ATP + L-Ribulose → ADP + H+ + L-Ribulose 5-phosphate  (cytosol)
   Genes: k141_130_18 or k141_170_2 or k141_74_439

79. L-ribulose-phosphate 4-epimerase (RBP4E), EC 5.1.3.4
   L-Ribulose 5-phosphate ⇌ D-Xylulose 5-phosphate  (cytosol)
   Genes: k141_170_4 or k141_81_11

80. 3,5-cyclic-nucleotide phosphodiesterase (CDGUNPD)
   Cyclic diguanosine monophosphate + H2O → 5-Phosphoguanylyl(3->5)guanosine + H+  (cytosol)
   Genes: k141_133_6 or k141_66_173 or k141_66_37 or k141_68_27 or k141_73_6

81. 2,4-dihydroxyhept-2-ene-1,7-dioic acid aldolase (DHEDAA), EC 4.1.2.52
   2,4-Dihydroxyhept-2-enedioate → Pyruvate + Succinic semialdehyde  (cytosol)

82. 2,5-diketo-D-gluconate reductase (DKGLCNR1)
   2,5-diketo-D-gluconate + H+ + NADPH → 2-Dehydro-L-gulonate + NADP+  (cytosol)
   Genes: k141_68_128

83. 2-Dehydro-L-gulonate reductase to gluconate (NADH) (2DGULRGx)
   2-Dehydro-L-gulonate + H+ + NADH → D-Gluconate + NAD+  (cytosol)
   Genes: k141_50_64

84. 2-Dehydro-L-gulonate reductase to gluconate (NADPH) (2DGULRGy)
   2-Dehydro-L-gulonate + H+ + NADPH → D-Gluconate + NADP+  (cytosol)
   Genes: k141_50_64

85. 2-dehydro-L-gulonate reductase (NADH) (2DGULRx)
   2-Dehydro-L-gulonate + H+ + NADH → L-Idonate + NAD+  (cytosol)
   Genes: k141_50_64 or k141_66_65

86. 2-dehydro-L-gulonate reductase (NADPH) (2DGULRy)
   2-Dehydro-L-gulonate + H+ + NADPH → L-Idonate + NADP+  (cytosol)
   Genes: k141_50_64 or k141_66_65

87. 2,5-diketo-D-gluconate reductase (NADH) (DKGLCNR2x)
   2,5-diketo-D-gluconate + H+ + NADH → 5-Dehydro-D-gluconate + NAD+  (cytosol)
   Genes: k141_50_64 or k141_66_65

88. 2,5-diketo-D-gluconate reductase (NADPH) (DKGLCNR2y), EC 1.1.1.215
   2,5-diketo-D-gluconate + H+ + NADPH → 5-Dehydro-D-gluconate + NADP+  (cytosol)
   Genes: k141_50_64 or k141_66_65

89. Deoxyribokinase (DRBK), EC 2.7.1.15
   ATP + Deoxyribose → 2-Deoxy-D-ribose 5-phosphate + ADP + H+  (cytosol)
   Genes: k141_151_44 or k141_151_45

90. Deoxyribose-phosphate aldolase (DRPA), EC 4.1.2.4
   2-Deoxy-D-ribose 5-phosphate → Acetaldehyde + Glyceraldehyde 3-phosphate  (cytosol)
   Genes: k141_181_100 or k141_35_8

91. Aldehyde dehydrogenase (acetaldehyde, NADP) (ALDD2y), EC 1.2.1.-, 1.2.1.4, 1.2.1.5
   Acetaldehyde + H2O + NADP+ → Acetate + 2 H+ + NADPH  (cytosol)
   Genes: k141_16_50 or k141_39_11 or k141_68_77

92. D(-)-tartrate dehydratase (DTARTD), EC 4.2.1.81
   D-tartrate → H2O + Oxaloacetate  (cytosol)
   Genes: k141_85_103

93. D-xylonate dehydratase (DXYLTD)
   D-Xylonate ⇌ 2-dehydro-3-deoxy-D-arabinonate + H2O  (cytosol)
   Genes: k141_176_244

94. D-fructose 1-phosphate phosphatase (F1PP)
   D-Fructose 1-phosphate + H2O → D-Fructose + Phosphate  (cytosol)
   Genes: k141_159_19 or k141_173_66

95. L-fucose isomerase (FCI), EC 5.3.1.3
   L-Fucose ⇌ L-fuculose  (cytosol)
   Genes: k141_11_8

96. L-fuculokinase (FCLK), EC 2.7.1.51
   ATP + L-fuculose → ADP + L-Fuculose 1-phosphate + H+  (cytosol)

97. Beta-fructofuranosidase (FFSD), EC 3.2.1.26
   H2O + Sucrose 6-phosphate → D-Fructose + D-Glucose 6-phosphate  (cytosol)
   Genes: k141_12_5 or k141_95_5

98. Galactarate dehydratase (GALCTD), EC 4.2.1.42
   D-Galactarate → 5-Dehydro-4-deoxy-D-glucarate + H2O  (cytosol)
   Genes: k141_16_1

99. 5-dehydro-4-deoxyglucarate aldolase (GLCRAL), EC 4.1.2.20
   5-Dehydro-4-deoxy-D-glucarate → 2-Hydroxy-3-oxopropanoate + Pyruvate  (cytosol)

100. Hydroxypyruvate isomerase (HPYRI), EC 5.3.1.22
   Hydroxypyruvate ⇌ 2-Hydroxy-3-oxopropanoate  (cytosol)

101. Galactonate dehydratase (GALCTND), EC 4.2.1.140, 4.2.1.6
   D-Galactonate → 2-Dehydro-3-deoxy-D-galactonate + H2O  (cytosol)

102. 2-dehydro-3-deoxygalactonokinase (DDGALK), EC 2.7.1.178, 2.7.1.58
   2-Dehydro-3-deoxy-D-galactonate + ATP → 2-Dehydro-3-deoxy-D-galactonate 6-phosphate + ADP + H+  (cytosol)

103. Aldose-1-epimerase (GALM2pp), EC 5.1.3.3
   Beta D-Galactose → D-Galactose  (periplasm)
   Genes: k141_126_27

104. A-galactosidase (melibiose) (GALS3), EC 3.2.1.22
   H2O + Melibiose → D-Galactose + D-Glucose  (cytosol)
   Genes: k141_123_1 or k141_123_43 or k141_126_193

105. Galactokinase (GALKr), EC 2.7.1.6
   ATP + D-Galactose ⇌ ADP + Alpha-D-Galactose 1-phosphate + H+  (cytosol)
   Genes: k141_156_12

106. Galactitol-1-phosphate dehydrogenase (GLTPD), EC 1.1.1.251
   Galactitol 1-phosphate + NAD+ ⇌ H+ + NADH + D-Tagatose 6-phosphate  (cytosol)
   Genes: k141_126_116

107. Phosphofructokinase (PFK_2), EC 2.7.1.11, 2.7.1.144, 2.7.1.56
   ATP + D-Tagatose 6-phosphate → ADP + H+ + D-Tagatose 1,6-biphosphate  (cytosol)
   Genes: k141_173_62 or k141_176_229

108. Glucuronate isomerase (D-glucuronate) (GUI1), EC 5.3.1.12
   D-Glucuronate ⇌ D-Fructuronate  (cytosol)
   Genes: k141_74_255

109. Mannonate oxidoreductase (MANAO), EC 1.1.1.57
   D-Mannonate + NAD+ ⇌ D-Fructuronate + H+ + NADH  (cytosol)

110. Glucuronate isomerase (D-galacturonate) (GUI2), EC 5.3.1.12
   D-Galacturonate ⇌ D-Tagaturonate  (cytosol)
   Genes: k141_74_255

111. Tagaturonate reductase (TAGURr), EC 1.1.1.58
   D-Altronate + NAD+ ⇌ H+ + NADH + D-Tagaturonate  (cytosol)
   Genes: k141_74_253

112. Hydroxypyruvate reductase (NADH) (HPYRRx), EC 1.1.1.26, 1.1.1.29, 1.1.1.81
   H+ + Hydroxypyruvate + NADH → (R)-Glycerate + NAD+  (cytosol)
   Genes: k141_173_57 or k141_50_64 or k141_66_65 or k141_81_43

113. Hydroxypyruvate reductase (NADPH) (HPYRRy), EC 1.1.1.79, 1.1.1.81
   H+ + Hydroxypyruvate + NADPH → (R)-Glycerate + NADP+  (cytosol)
   Genes: k141_173_57 or k141_50_64 or k141_66_65

114. Ketoinositol reductase (INOSR)
   2-Inosose + H+ + NADPH → Myo-Inositol + NADP+  (cytosol)
   Genes: k141_151_122

115. B-galactosidase (LACZ), EC 3.2.1.108, 3.2.1.23
   H2O + Lactose → D-Galactose + D-Glucose  (cytosol)
   Genes: k141_114_9 or k141_143_2 or k141_74_46 or k141_85_166

116. B-galactosidase (LACZpp), EC 3.2.1.108, 3.2.1.23
   H2O + Lactose → D-Galactose + D-Glucose  (periplasm)
   Genes: k141_126_67

117. Lyxose isomerase (LYXI), EC 5.3.1.-
   L-Lyxose → L-Xylulose  (cytosol)
   Genes: k141_130_19

118. L-xylulokinase (XYLK2), EC 2.7.1.53
   ATP + L-Xylulose → ADP + H+ + L-Xylulose 5-phosphate  (cytosol)

119. L-xylulose 5-phosphate 3-epimerase (X5PL3E), EC 5.-.-.-, 5.1.3.22
   L-Xylulose 5-phosphate → L-Ribulose 5-phosphate  (cytosol)

120. Malate decarboxylating oxidoreductase (decarboxylating) (MALDDH), EC 1.1.1.83
   D-Malate + NAD+ → CO2 + NADH + Pyruvate  (cytosol)
   Genes: k141_28_6

121. D-mannonate hydrolyase (MNNH), EC 4.2.1.8
   D-Mannonate → 2-Dehydro-3-deoxy-D-gluconate + H2O  (cytosol)
   Genes: k141_120_136 or k141_68_78

122. 2-Oxobutanoate formate lyase (OBTFL), EC 2.3.1.54
   2-Oxobutanoate + CoA → Formate + Propanoyl-CoA  (cytosol)
   Genes: k141_120_144 or k141_27_17 or (k141_120_144 and k141_120_145) or (k141_27_17 and k141_27_18)

123. Phosphoglycolate phosphatase (PGLYCP), EC 3.1.3.18
   2-Phosphoglycolate + H2O → Glycolate + Phosphate  (cytosol)
   Genes: k141_114_45 or k141_136_111 or k141_181_211

124. Glycolate oxidase (GLYCTO3)
   Glycolate + Menaquinone 8 → Glyoxylate + Menaquinol 8  (cytosol)

125. Phosphomannomutase (PMANM), EC 5.4.2.8
   D-Mannose 1-phosphate ⇌ D-Mannose 6-phosphate  (cytosol)
   Genes: k141_50_37 or k141_81_7

126. Mannose 6-phosphate phosphatase (MN6PP)
   H2O + D-Mannose 6-phosphate → D-Mannose + Phosphate  (cytosol)
   Genes: k141_159_19 or k141_173_66

127. Hexokinase (D-mannose:ATP) (HEX4), EC 2.7.1.1, 2.7.1.7
   ATP + D-Mannose → ADP + H+ + D-Mannose 6-phosphate  (cytosol)
   Genes: k141_133_3 or k141_157_17

128. Propane-1,2-diol:NADP+ 1-oxidoreductase (PPDOy), EC 1.1.1
   H+ + D-Lactaldehyde + NADPH → (R)-Propane-1,2-diol + NADP+  (cytosol)
   Genes: k141_68_128

129. Phosphopentomutase (PPM), EC 5.4.2.2, 5.4.2.7
   Alpha-D-Ribose 1-phosphate ⇌ Alpha-D-Ribose 5-phosphate  (cytosol)
   Genes: k141_50_37 or k141_81_7

130. Ribose 5-phosphate phosphatase (R5PP)
   H2O + Alpha-D-Ribose 5-phosphate → Phosphate + D-Ribose  (cytosol)
   Genes: k141_159_19 or k141_173_66

131. Ribokinase (RBK), EC 2.7.1.15
   ATP + D-Ribose → ADP + H+ + Alpha-D-Ribose 5-phosphate  (cytosol)
   Genes: k141_151_44 or k141_151_45

132. L-rhamnose isomerase (RMI), EC 5.3.1.14
   L-Rhamnose ⇌ L-Rhamnulose  (cytosol)
   Genes: k141_130_19

133. Rhamnulokinase (RMK), EC 2.7.1.5
   ATP + L-Rhamnulose → ADP + H+ + L-Rhamnulose 1-phosphate  (cytosol)
   Genes: k141_130_18

134. Sucrose hydrolyzing enzyme (SUCR), EC 2.4.1.10, 2.4.1.4, 2.4.1.9, 3.2.1.10, 3.2.1.20, 3.2.1.26, 3.2.1.48
   H2O + Sucrose → D-Fructose + D-Glucose  (cytosol)
   Genes: k141_126_193 or k141_12_5 or k141_95_5

135. Trehalose-6-phosphate hydrolase (TRE6PH), EC 3.2.1.122, 3.2.1.93
   H2O + Alpha,alpha'-Trehalose 6-phosphate → D-Glucose 6-phosphate + D-Glucose  (cytosol)
   Genes: k141_126_193 or k141_139_3

136. UDP-D-glucuronate pyrophosphohydrolase (periplasm) (UGLCURPpp)
   H2O + UDP-D-glucuronate → D-Glucuronate 1-phosphate + 2 H+ + UMP  (periplasm)
   Genes: k141_133_13

137. Glucuronate 1-phosphate phosphatase (periplasm) (GUR1PPpp)
   D-Glucuronate 1-phosphate + H2O → D-Glucuronate + Phosphate  (periplasm)

138. Acyl-CoA dehydrogenase (pentanoyl-CoA) (VCOAD)
   FAD + Pentanoyl-CoA ⇌ FADH2 + Pent-2-enoyl-CoA  (cytosol)
   Genes: k141_28_56

139. Xylose isomerase (XYLI1), EC 5.3.1.5
   D-Xylose ⇌ D-Xylulose  (cytosol)
   Genes: k141_74_438

140. Xylulokinase (XYLK), EC 2.7.1.17
   ATP + D-Xylulose → ADP + H+ + D-Xylulose 5-phosphate  (cytosol)
   Genes: k141_170_2 or k141_181_102 or k141_74_439

141. Phenylacetate-CoA ligase (PACCOAL), EC 6.2.1.30
   ATP + CoA + Phenylacetic acid → AMP + Phenylacetyl-CoA + Diphosphate  (cytosol)
   Genes: k141_99_47

142. Phenylacetyl-CoA thioesterase (PACOAT)
   H2O + Phenylacetyl-CoA → CoA + H+ + Phenylacetic acid  (cytosol)

Genes: k141_120_166, k141_16_50, k141_50_64, k141_66_65, k141_43_25, k141_159_10, k141_126_193, k141_130_9, k141_120_133, k141_126_87, k141_136_133, k141_126_116, k141_130_22, k141_176_11, k141_39_11, k141_68_77, k141_168_44, k141_88_20, k141_126_98, k141_33_63, k141_16_1, k141_85_211, k141_157_17, k141_57_56, k141_11_8, k141_170_3, k141_133_6, k141_66_173, k141_66_37, k141_68_27, k141_73_6, k141_16_3, k141_134_42, k141_68_128, k141_151_44, k141_151_45, k141_181_100, k141_35_8, k141_85_103, k141_176_244, k141_159_19, k141_173_66, k141_170_4, k141_12_5, k141_95_5, k141_176_288, k141_185_11, k141_156_12, k141_126_27, k141_123_1, k141_123_43, k141_11_10, k141_181_102, k141_74_255, k141_133_3, k141_95_7, k141_173_57, k141_81_43, k141_151_122, k141_114_9, k141_143_2, k141_74_46, k141_85_166, k141_126_67, k141_130_19, k141_28_6, k141_156_15, k141_17_23, k141_99_23, k141_19_4, k141_176_236, k141_176_238, k141_173_130, k141_66_182, k141_11_29, k141_139_27, k141_139_26, k141_176_255, k141_176_256, k141_120_136, k141_68_78, k141_139_3, k141_120_144, k141_27_17, k141_120_145, k141_27_18, k141_123_79, k141_99_47, k141_173_62, k141_176_229, k141_114_45, k141_136_111, k141_181_211, k141_131_23, k141_176_292, k141_50_37, k141_81_7, k141_126_188, k141_126_187, k141_176_8, k141_130_18, k141_170_2, k141_74_439, k141_81_11, k141_130_21, k141_74_253, k141_139_32, k141_134_66, k141_176_109, k141_176_180, k141_66_12, k141_66_172, k141_133_13, k141_28_56, k141_74_438